One subsystem of blankName (QuantitativeBiology/ai-hackathon-humangem), a genome-scale metabolic model of Homo sapiens: 18 reactions.

1. MAR09725
   NADP+ [cytosol] + NADPH [nucleus] ⇌ NADP+ [nucleus] + NADPH [cytosol]

2. MAR00023
   11-cis-retinol [cytosol] + 18-hydroxy-all-trans-retinoate [cytosol] + 18-hydroxy-all-trans-retinoate [endoplasmic reticulum] + 4-hydroxyvitamin A1 [cytosol] + 4-hydroxyvitamin A1 [endoplasmic reticulum] + 4-OH-13-cis-retinal [cytosol] + 4-OH-13-cis-retinal [endoplasmic reticulum] + 4-OH-retinal [cytosol] + 4-OH-retinal [endoplasmic reticulum] + 4-oxo-13-cis-retinoate [endoplasmic reticulum] + 4-oxo-9-cis-retinal [cytosol] + 4-oxo-9-cis-retinal [endoplasmic reticulum] + 4-oxo-9-cis-retinoyl-beta-glucuronide [cytosol] + 4-oxo-9-cis-retinoyl-beta-glucuronide [endoplasmic reticulum] + 4-oxo-all-trans-retinoate [cytosol] + 4-oxo-all-trans-retinoate [endoplasmic reticulum] + 4-oxoretinol [cytosol] + 5,8-epoxy-13-cis-retinoate [cytosol] + 9-cis-retinol [cytosol] + N-retinylidene-N-retinylethanolamine [cytosol] → vitamin A derivatives [cytosol]

3. MAR00022
   [protein]-N6-(lipoyl)lysine [cytosol] + biotin [cytosol] + CoA [cytosol] + cobamide-coenzyme [mitochondria] + cytochrome-C [mitochondria] + FADH2 [cytosol] + L-carnitine [cytosol] + NADH [cytosol] + NADPH [cytosol] + riboflavin [cytosol] + tetrahydrobiopterin [cytosol] + THF [cytosol] + ubiquinol [mitochondria] + 0.1 vitamin A derivatives [cytosol] + 0.1 vitamin D derivatives [cytosol] + 0.1 vitamin E derivatives [cytosol] → cofactors and vitamins [cytosol]

4. MAR00021
   alanine [cytosol] + arginine [cytosol] + asparagine [cytosol] + aspartate [cytosol] + cholesterol [cytosol] + cholesterol-ester pool [endoplasmic reticulum] + CL pool [cytosol] + cysteine [cytosol] + DNA [nucleus] + DNA-5-methylcytosine [nucleus] + glutamate [cytosol] + glutamine [cytosol] + glycine [cytosol] + histidine [cytosol] + isoleucine [cytosol] + leucine [cytosol] + lipid droplet [cytosol] + lysine [cytosol] + methionine [cytosol] + phenylalanine [cytosol] + phosphatidate-LD-TAG pool [cytosol] + PI pool [cytosol] + proline [cytosol] + RNA [cytosol] + serine [cytosol] + SM pool [cytosol] + threonine [cytosol] + tryptophan [cytosol] + tyrosine [cytosol] + valine [cytosol] + glycogen [cytosol] + cofactors and vitamins [cytosol] → biomass [cytosol] Closed in the default model.

5. HMR Biomass Renal Cancer Reaction, EC 2.5.1.18
   0.0031466 1,2-diacylglycerol-LD-TAG pool [cytosol] + 0.0012642 2-lysolecithin pool [cytosol] + 0.11871 alanine [cytosol] + 0.0009274 arginine [cytosol] + 0.012056 asparagine [cytosol] + 0.69277 aspartate [cytosol] + 0.0082708 cholesterol [cytosol] + 0.0065713 cholesterol-ester pool [endoplasmic reticulum] + 0.00057356 CL pool [cytosol] + 0.0012056 cysteine [cytosol] + 0.007581 DNA [nucleus] + 0.16786 glutamate [cytosol] + 0.19104 glutamine [cytosol] + 0.13911 glycine [cytosol] + 0.028749 histidine [cytosol] + 0.0037096 isoleucine [cytosol] + 0.011129 leucine [cytosol] + 0.009274 lysine [cytosol] + 0.0018548 methionine [cytosol] + 0.017171 PC-LD pool [cytosol] + 0.020051 PE-LD pool [cytosol] + 0.0037096 phenylalanine [cytosol] + 0.016414 phosphatidate-LD-TAG pool [cytosol] + 0.0030972 PI pool [cytosol] + 0.017992 proline [cytosol] + 0.005891 PS-LD pool [cytosol] + 0.0308145 RNA [cytosol] + 0.037096 serine [cytosol] + 0.0024143 SM pool [cytosol] + 0.027482 TAG-LD pool [cytosol] + 0.020403 threonine [cytosol] + 0.0009274 tryptophan [cytosol] + 0.0055644 tyrosine [cytosol] + 0.012056 valine [cytosol] + 0.26551 glycogen [cytosol] + 0.001 cofactors and vitamins [cytosol] + 0.0038601 1-acylglycerol-3P pool [cytosol] → biomass [cytosol] Closed in the default model.

6. MAR00033
   24-oxo-1alpha,23,25-trihydroxyvitamin D3 [cytosol] + 24-oxo-1alpha,23,25-trihydroxyvitamin D3 [mitochondria] + 25-hydroxyvitamin D3-26,23-lactone [cytosol] + 25-hydroxyvitamin D3-26,23-lactone [mitochondria] → vitamin D derivatives [cytosol]

7. MAR00034
   3-carboxy-alpha-chromanol + gamma-CEHC-glucuronide → vitamin E derivatives  (cytosol)

8. MAR00035
   (1aalpha,2beta,3alpha,11calpha)-1a,2,3,11c-tetrahydro-6,11-dimethylbenzo[6,7]phenanthro[3,4-b]oxirene-2,3-diol [cytosol] + (1R)-hydroxy-(2R)-glutathionyl-1,2-dihydronaphthalene [cytosol] + (1S)-hydroxy-(2S)-glutathionyl-1,2-dihydronaphthalene [cytosol] + 1,2-dihydroxy-3,4-epoxy-1,2,3,4-tetrahydronaphthalene [cytosol] + 1,2-naphthoquinone [cytosol] + 1,4-naphthoquinone [cytosol] + 1-naphthylamine [cytosol] + 1-nitro-5,6-dihydroxy-dihydronaphthalene [cytosol] + 1-nitro-5-glutathionyl-6-hydroxy-5,6-dihydronaphthalene [cytosol] + 1-nitro-5-hydroxy-6-glutathionyl-5,6-dihydronaphthalene [cytosol] + 1-nitro-7-glutathionyl-8-hydroxy-7,8-dihydronaphthalene [cytosol] + 1-nitro-7-hydroxy-8-glutathionyl-7,8-dihydronaphthalene [cytosol] + 2,2-dichloro-1,1-ethanediol [cytosol] + 2,3-dihydro-2-S-glutathionyl-3-hydroxy bromobenzene [cytosol] + 2-bromophenol [cytosol] + 3,4-dihydro-3-hydroxy-4-S-glutathionyl bromobenzene [cytosol] + 3-succinoylpyridine [cytosol] + 4-(methylnitrosamino)-1-(1-oxido-3-pyridinyl)-1-butanone [cytosol] + 4-(methylnitrosamino)-1-(3-pyridyl)-1-butanol glucuronide [cytosol] + 4-(methylnitrosamino)-1-(3-pyridyl-N-oxide)-1-butanol [cytosol] + 4,5-dihydro-4-hydroxy-5-S-glutathionyl-benzo[a]pyrene [cytosol] + 4-bromo-3,5-cyclohexadiene-1,2-dione [cytosol] + 6-[2,3-dihydroxy-1-(hydroxymethyl)propyl]-1,2-dihydro-7-hydroxy-9-methoxy-cyclopenta[c][1]benzopyran-3,4-dione [cytosol] + 7,8-dihydro-7-hydroxy-8-S-glutathionyl-benzo[a]pyrene [cytosol] + 7-hydroxymethyl-12-methylbenz[a]anthracene sulfate [cytosol] + 9-hydroxybenzo[a]pyrene-4,5-oxide [cytosol] + aflatoxin B1-endo-8,9-epoxide [cytosol] + aflatoxin B1-exo-8,9-epoxide-GSH [cytosol] + aflatoxin M1-8,9-epoxide [cytosol] + aflatoxin Q1 [cytosol] + benzo[a]pyrene-7,8-dihydrodiol-9,10-oxide [cytosol] + dichloroacetate [cytosol] + gamma-hydroxy-3-pyridinebutanoate [cytosol] + 2 hydrobromic acid [cytosol] + hydrochloride [cytosol] + nitrogen [cytosol] + NNAL-N-glucuronide [cytosol] + N-nitrosomethanamine [cytosol] + S-(1,2-dichlorovinyl)glutathione [cytosol] + S-(2,2-dichloro-1-hydroxy)ethyl glutathione [cytosol] + S-(2-hydroxyethyl)glutathione [cytosol] + trans-5,6-dihydro-5,6-dihydroxy-7,12-dimethylbenz[a]anthracene [cytosol] + trichloroethanol glucuronide [cytosol] → xenobiotics [extracellular]

9. MAR00036
   (11R)-HPETE [cytosol] + (13E)-11alpha-hydroxy-9,15-dioxoprost-13-enoate [cytosol] + (13E)-tetranor-16-carboxy-LTE4 [peroxisome] + (18R)-HEPE [cytosol] + 10,11-dihydro-12R-hydroxy-LTC4 [cytosol] + 10,11-dihydro-12R-hydroxy-LTC4 [mitochondria] + 10,11-dihydro-12R-hydroxy-LTC4 [peroxisome] + 10-HETE [cytosol] + 10-HETE [endoplasmic reticulum] + 10-hydroxy-octadec-(12Z)-enoate-9-beta-D-glucuronide [cytosol] + 10-hydroxy-octadec-(12Z)-enoate-9-beta-D-glucuronide [endoplasmic reticulum] + 11,12,15-THETA [cytosol] + 11,12-DHET [cytosol] + 11,12-dihydroxy-(5E,7E,9E,14Z)-eicosatetraenoate [cytosol] + 11,14,15-THETA [cytosol] + 11,15-cyclo-8,12,14-trihydroxy-(5Z,9E)-eicosadienoic acid [cytosol] + 11beta-hydroxyandrost-4-ene-3,17-dione [cytosol] + 11beta-hydroxyandrost-4-ene-3,17-dione [mitochondria] + 11beta-hydroxyandrost-4-ene-3,17-dione [endoplasmic reticulum] + 11-dehydro-thromboxane B2 [cytosol] + 11-HETE [cytosol] + 11-HpODE [cytosol] + 11-trans-LTE4 [cytosol] + 12(R)-HPETE [cytosol] + 12(S)-HHT [cytosol] + 12,20-diHETE [cytosol] + 12,20-diHETE [endoplasmic reticulum] + 12,20-dioxo-LTB4 [cytosol] + 12-epi-LTB4 [cytosol] + 12-hetre [cytosol] + 12-hydroperoxyeicosatetraenoate-glyceryl-ester [cytosol] + 12-hydroxy-13-O-D-glucuronoside-octadec-(9Z)-enoate [cytosol] + 12-hydroxy-13-O-D-glucuronoside-octadec-(9Z)-enoate [endoplasmic reticulum] + 12-hydroxy-arachidonate [endoplasmic reticulum] + 12-O-D-glucuronoside-13-hydroxyoctadec-(9Z)-enoate [cytosol] + 12-O-D-glucuronoside-13-hydroxyoctadec-(9Z)-enoate [endoplasmic reticulum] + 12-oxo-10,11-dihydro-20-COOH-LTB4 [cytosol] + 12-oxo-10,11-dihydro-20-COOH-LTB4 [endoplasmic reticulum] + 12-oxo-c-LTB3 [endoplasmic reticulum] + 12-oxoETE [cytosol] + 13(S)-HODE [cytosol] + 13,14-dihydro-15-keto-PGD2 [cytosol] + 13,14-dihydro-lipoxin A4 [cytosol] + 13-cis-retinoyl-beta-D-glucuronide [endoplasmic reticulum] + 13-HETE [cytosol] + 14,15-DHET [cytosol] + 14,15-EET [endoplasmic reticulum] + 15(S)-HEPE [cytosol] + 15(S)-HETrE [cytosol] + 15-deoxy-delta-12,14-PGD2 [cytosol] + 15-deoxy-delta-12,14-PGJ2 [cytosol] + 15-deoxy-PGD2 [cytosol] + 15-epi-lipoxin A4 [cytosol] + 15-epi-lipoxin A4 [peroxisome] + 15-epi-lipoxin A4 [endoplasmic reticulum] + 15-epi-lipoxin A5 [cytosol] + 15-epi-lipoxin A5 [peroxisome] + 15-epi-lipoxin A5 [endoplasmic reticulum] + 15-epi-lipoxin B4 [cytosol] + 15-epi-lipoxin B4 [peroxisome] + 15-epi-lipoxin B4 [endoplasmic reticulum] + 15-epi-lipoxin B5 [cytosol] + 15-epi-lipoxin B5 [peroxisome] + 15-epi-lipoxin B5 [endoplasmic reticulum] + 15-keto-prostaglandin F2alpha [cytosol] + 15-oxo-prostaglandin E2-glyceryl ester [cytosol] + 16(R)-HETE [cytosol] + 16,18-oxo-18-CoA-dinor-LTE4 [peroxisome] + 17-HETE [cytosol] + 18-COOH-LTB4 [mitochondria] + 18-COOH-LTE4 [peroxisome] + 18-HETE [cytosol] + 18-hydroxy-arachidonate [endoplasmic reticulum] + 19(S)-HETE [cytosol] + 20-hydroxy-5S-HETE [cytosol] + 20-hydroxy-LTB5 [cytosol] + 20-hydroxy-LTB5 [endoplasmic reticulum] + 20-OH-hepoxilin A3 [cytosol] + 20-OH-hepoxilin A3 [endoplasmic reticulum] + 20-trihydroxy-LTB4 [cytosol] + 3(S),10(R)-OH-octadeca-6-trans-4,12-cis-trienoate [mitochondria] + 3(S),10(R)-OH-octadeca-6-trans-4,12-cis-trienoate [peroxisome] + 5(S),6(S)-epoxy-15(R)-HEPE [nucleus] + 5(S)-HEPE [peroxisome] + 5(S)-HpEPE [nucleus] + 5,12,18R-TriHEPE [cytosol] + 5,12,20-TriHETE [cytosol] + 5,12-dihydroxy-(6E)-LTB5 [cytosol] + 5,15-DiHETE [cytosol] + 5,6-DHET [cytosol] + 5,6-EET [endoplasmic reticulum] + 5,6-epoxy-(8Z)-tetradecenoic acid [cytosol] + 5-oxo-12(R)-hydroxy-eicosa-(8E,10E,14Z)-trienoyl-CoA [cytosol] + 5-oxo-12(R)-hydroxy-eicosa-(8E,10E,14Z)-trienoyl-CoA [endoplasmic reticulum] + 5-oxo-12(S)-hydroxy-eicosa-(8E,10E,14Z)-trienoyl-CoA [cytosol] + 5-oxo-12(S)-hydroxy-eicosa-(8E,10E,14Z)-trienoyl-CoA [endoplasmic reticulum] + 6,7-dihydro-12-epi-LTB4 [cytosol] + 6,7-dihydro-12-epi-LTB4 [mitochondria] + 6,7-dihydro-12-epi-LTB4 [peroxisome] + 6,7-dihydro-LTB4 [cytosol] + 6,7-dihydro-LTB4 [mitochondria] + 6,7-dihydro-LTB4 [peroxisome] + 6,7-dihydro-LTB4 [endoplasmic reticulum] + 6-oxo-prostaglandin E1 [cytosol] + 6-oxo-prostaglandin F1alpha [endoplasmic reticulum] + 6-trans-12-epi-LTB4 [cytosol] + 6-trans-12-epi-LTB4 [mitochondria] + 6-trans-12-epi-LTB4 [peroxisome] + 6-trans-LTB4 [cytosol] + 6-trans-LTB4 [mitochondria] + 6-trans-LTB4 [peroxisome] + 7-HETE [cytosol] + 8(S)-HETE [cytosol] + 8,9-DHET [cytosol] + 8,9-EET [endoplasmic reticulum] + 8,9-epoxy-(5Z)-tetradecenoic acid [cytosol] + 8-HETE [cytosol] + 9-HETE [cytosol] + hepoxilin A3-c [cytosol] + hepoxilin A3-c [peroxisome] + leukotriene D5 [cytosol] + lipoxin A4 [nucleus] + lipoxin A4 [peroxisome] + lipoxin A4 [endoplasmic reticulum] + lipoxin B4 [peroxisome] + lipoxin B4 [endoplasmic reticulum] + malonic-dialdehyde [cytosol] + N-acetyl-LTE4 [cytosol] + N-acetyl-LTE4 [nucleus] + omega-carboxy-trinor-LTB4 [mitochondria] + omega-carboxy-trinor-LTB4 [peroxisome] + prostaglandin E2 [endoplasmic reticulum] + prostaglandin E3 [nucleus] + prostaglandin H1 [endoplasmic reticulum] + prostaglandin J2 [endoplasmic reticulum] + prostaglandin-PGB2-glyceryl ester [cytosol] + prostaglandin-PGE2-1-glyceryl ester [cytosol] + prostaglandin-PGE2-3-glyceryl ester [cytosol] + S-(11-hydroxy-9-deoxy-delta12-PGD2)-glutathione [cytosol] + S-(11-OH-9-deoxy-delta9,12-PGD2)-glutathione [cytosol] + S-(PGA1)-glutathione [cytosol] + S-(PGA2)-glutathione [cytosol] + S-(PGJ2)-glutathione [cytosol] + trioxilin A3 [cytosol] + trioxilin A3 [peroxisome] + trioxilin A3 [endoplasmic reticulum] + trioxilin B3 [cytosol] → arachidonate derivatives [extracellular]

10. MAR00037
   16alpha-hydroxyestrone [cytosol] + 16alpha-hydroxyestrone [endoplasmic reticulum] + 19-hydroxytestosterone [endoplasmic reticulum] + 21-hydroxyallopregnanolone [cytosol] + 27alpha-hydroxy-7-dehydrocholesterol [cytosol] + 2-hydroxy-17beta-estradiol-1-S-glutathione [cytosol] + 2-hydroxy-17beta-estradiol-1-S-glutathione [mitochondria] + 2-hydroxy-17beta-estradiol-1-S-glutathione [peroxisome] + 2-hydroxy-17beta-estradiol-1-S-glutathione [endoplasmic reticulum] + 2-hydroxy-17beta-estradiol-4-S-glutathione [cytosol] + 2-hydroxy-17beta-estradiol-4-S-glutathione [mitochondria] + 2-hydroxy-17beta-estradiol-4-S-glutathione [peroxisome] + 2-hydroxy-17beta-estradiol-4-S-glutathione [endoplasmic reticulum] + 2-hydroxy-3-methoxy-17beta-estradiol [cytosol] + 2-hydroxy-3-methoxyestrone [cytosol] + 2-hydroxyestradiol-17beta [lysosome] + 2-hydroxyestradiol-17beta [endoplasmic reticulum] + 2-hydroxyestrone-1-S-glutathione [cytosol] + 2-hydroxyestrone-1-S-glutathione [mitochondria] + 2-hydroxyestrone-1-S-glutathione [peroxisome] + 2-hydroxyestrone-1-S-glutathione [endoplasmic reticulum] + 2-hydroxyestrone-4-S-glutathione [cytosol] + 2-hydroxyestrone-4-S-glutathione [mitochondria] + 2-hydroxyestrone-4-S-glutathione [peroxisome] + 2-hydroxyestrone-4-S-glutathione [endoplasmic reticulum] + 2-methoxyestradiol-17beta [cytosol] + 2-methoxyestrone [cytosol] + 2-methoxyestrone [endoplasmic reticulum] + 3alpha,7alpha,12alpha,25-tetrahydroxy-5beta-cholestane-24-one [endoplasmic reticulum] + 3-monoiodo-L-thyronine [endoplasmic reticulum] + 3-O-methyldopa [cytosol] + 4-(2-amino-3-hydroxyphenyl)-4-oxobutanoic acid-O-glucoside [cytosol] + 4-(methylnitrosamino)-1-(1-oxido-3-pyridinyl)-1-butanone [cytosol] + 4,6,7-trihydroxy-1,2,3,4-tetrahydroisoquinoline [cytosol] + 4,6-dihydroxyquinoline [cytosol] + 4,8-dihydroxyquinoline [cytosol] + 4-hydroxy-17beta-estradiol-2-S-glutathione [cytosol] + 4-hydroxy-17beta-estradiol-2-S-glutathione [mitochondria] + 4-hydroxy-17beta-estradiol-2-S-glutathione [peroxisome] + 4-hydroxy-17beta-estradiol-2-S-glutathione [endoplasmic reticulum] + 4-hydroxy-2-nonenal [cytosol] + 4-hydroxyestrone-2-S-glutathione [cytosol] + 4-hydroxyestrone-2-S-glutathione [mitochondria] + 4-hydroxyestrone-2-S-glutathione [peroxisome] + 4-hydroxyestrone-2-S-glutathione [endoplasmic reticulum] + 4-methoxy-17beta-estradiol [cytosol] + 4-methoxyestrone [cytosol] + allopregnanolone [cytosol] + estrone-2,3-semiquinone [endoplasmic reticulum] + estrone-3,4-semiquinone [endoplasmic reticulum] + methaneselenol [cytosol] → steroids [extracellular]

11. Generic Human Biomass Reaction
   0.505626 alanine [cytosol] + 0.35926 arginine [cytosol] + 0.279425 asparagine [cytosol] + 0.352607 aspartate [cytosol] + 20.7045 ATP [cytosol] + 0.020401 cholesterol [cytosol] + 0.011658 CL pool [cytosol] + 0.039036 CTP [cytosol] + 0.046571 cysteine [cytosol] + 0.013183 dATP [nucleus] + 0.009442 dCTP [nucleus] + 0.009898 dGTP [nucleus] + 0.013091 dTTP [nucleus] + 0.275194 glucose-6-phosphate [cytosol] + 0.385872 glutamate [cytosol] + 0.325996 glutamine [cytosol] + 0.538891 glycine [cytosol] + 0.036117 GTP [cytosol] + 20.6508 H2O [cytosol] + 0.126406 histidine [cytosol] + 0.286078 isoleucine [cytosol] + 0.545544 leucine [cytosol] + 0.592114 lysine [cytosol] + 0.153018 methionine [cytosol] + 0.154463 PC-LD pool [cytosol] + 0.055374 PE-LD pool [cytosol] + 0.259466 phenylalanine [cytosol] + 0.023315 PI pool [cytosol] + 0.412484 proline [cytosol] + 0.005829 PS-LD pool [cytosol] + 0.392525 serine [cytosol] + 0.017486 SM pool [cytosol] + 0.31269 threonine [cytosol] + 0.013306 tryptophan [cytosol] + 0.159671 tyrosine [cytosol] + 0.053446 UTP [cytosol] + 0.352607 valine [cytosol] + 0.002914 PG-CL pool [cytosol] → 20.6508 ADP [cytosol] + 20.6508 H+ [cytosol] + 20.6508 Pi [cytosol] + biomass [cytosol] Closed in the default model.

12. Biomass maintenance reaction without replication precursors
   0.50563 alanine + 0.35926 arginine + 0.27942 asparagine + 0.35261 aspartate + 20.7045 ATP + 0.020401 cholesterol + 0.011658 CL pool + 0.039036 CTP + 0.046571 cysteine + 0.27519 glucose-6-phosphate + 0.38587 glutamate + 0.326 glutamine + 0.53889 glycine + 0.036117 GTP + 20.6508 H2O + 0.12641 histidine + 0.28608 isoleucine + 0.54554 leucine + 0.59211 lysine + 0.15302 methionine + 0.15446 PC-LD pool + 0.055374 PE-LD pool + 0.25947 phenylalanine + 0.023315 PI pool + 0.41248 proline + 0.005829 PS-LD pool + 0.39253 serine + 0.017486 SM pool + 0.31269 threonine + 0.013306 tryptophan + 0.15967 tyrosine + 0.053446 UTP + 0.35261 valine + 0.002914 PG-CL pool → 20.6508 ADP + 20.6508 H+ + 20.6508 Pi + biomass  (cytosol) Closed in the default model.

13. Biomass maintenance reaction without replication, transcription, and translation precursors
   20.7045 ATP + 0.020401 cholesterol + 0.011658 CL pool + 0.27519 glucose-6-phosphate + 20.6508 H2O + 0.15446 PC-LD pool + 0.055374 PE-LD pool + 0.023315 PI pool + 0.005829 PS-LD pool + 0.017486 SM pool + 0.002914 PG-CL pool → 20.6508 ADP + 20.6508 H+ + 20.6508 Pi + biomass  (cytosol) Closed in the default model.

14. Protein pool for biomass reaction
   0.0721 glycyl-tRNA(gly) + 0.0801 L-alanyl-tRNA(ala) + 0.0512 L-arginyl-tRNA(arg) + 0.0375 L-asparaginyl-tRNA(asn) + 0.0556 L-aspartyl-tRNA(asp) + 0.0183 L-cysteinyl-tRNA(cys) + 0.0428 L-glutaminyl-tRNA(gln) + 0.0783 L-glutamyl-tRNA(glu) + 0.0228 L-histidyl-tRNA(his) + 0.0442 L-isoleucyl-tRNA(ile) + 0.0911 L-leucyl-tRNA(leu) + 0.0719 L-lysyl-tRNA(lys) + 0.0222 L-methionyl-tRNA(met) + 0.0368 L-phenylalanyl-tRNA(phe) + 0.051 L-prolyl-tRNA(pro) + 0.0661 L-seryl-tRNA(ser) + 0.0535 L-threonyl-tRNA(thr) + 0.0098 L-tryptophanyl-tRNA(trp) + 0.0281 L-tyrosyl-tRNA(tyr) + 0.0667 L-valyl-tRNA(val) → 0.0801 tRNA(ala) + 0.0512 tRNA(arg) + 0.0375 tRNA(asn) + 0.0556 tRNA(asp) + 0.0183 tRNA(cys) + 0.0428 tRNA(gln) + 0.0783 tRNA(glu) + 0.0721 tRNA(gly) + 0.0228 tRNA(his) + 0.0442 tRNA(ile) + 0.0911 tRNA(leu) + 0.0719 tRNA(lys) + 0.0222 tRNA(met) + 0.0368 tRNA(phe) + 0.051 tRNA(pro) + 0.0661 tRNA(ser) + 0.0535 tRNA(thr) + 0.0098 tRNA(trp) + 0.0281 tRNA(tyr) + 0.0667 tRNA(val) + protein pool biomass  (cytosol)

15. Generic human cell biomass reaction
   45 ATP [cytosol] + 0.0267 DNA [nucleus] + 45 H2O [cytosol] + 0.1124 RNA [cytosol] + 0.4062 glycogen [cytosol] + 5.3375 protein pool biomass [cytosol] + 0.2212 lipid pool biomass [cytosol] + 0.4835 metabolite pool biomass [cytosol] → 45 ADP [cytosol] + 45 H+ [cytosol] + 45 Pi [cytosol] + biomass [cytosol]

16. Lipid pool for biomass reaction
   0.1155 cholesterol + 0.0115 cholesterol-ester pool + 0.0205 CL pool + 0.5029 PC-LD pool + 0.1905 PE-LD pool + 0.0692 PI pool + 0.019 PS-LD pool + 0.0613 SM pool + 0.0096 PG-CL pool → lipid pool biomass  (cytosol)

17. Small metabolite pool for biomass reaction
   0.0043 (S)-dihydroorotate + 0.0014 2,3-bisphospho-D-glycerate + 0.0022 3-phospho-D-glycerate + 0.0025 3-phosphoserine + 0.0002 acetyl-CoA + 0.0033 ADP + 0.0046 AKG + 0.0404 alanine + 0.0002 AMP + 0.0015 arginine + 0.0012 asparagine + 0.0865 aspartate + 0.0271 ATP + 0.0034 citrate + 0.0234 CoA + 0.0052 CTP + 0.0005 cysteine + 0.0001 dAMP + 0.0002 dCMP + 0.0094 DHAP + 0.0088 fructose-1,6-bisphosphate + 0.0006 fructose-6-phosphate + 0.0028 fumarate + 0.0008 D-glyceraldehyde 3-phosphate + 0.0002 GDP + 0.0039 glucose-6-phosphate + 0.3694 glutamate + 0.0998 glutamine + 0.0215 glycine + 0.0001 GMP + 0.0179 GSH + 0.0001 GSSG + 0.0039 GTP + 0.0024 histidine + 0.0002 isocitrate + 0.0102 isoleucine + 0.0102 leucine + 0.0029 lysine + 0.0081 malate + 0.0037 methionine + 0.0029 NAD+ + 0.0004 NADH + 0.0002 NADP+ + 0.0004 NADPH + 0.0049 phenylalanine + 0.0102 phenylpyruvate + 0.0071 proline + 0.034 pyruvate + 0.0002 ribose-5-phosphate + 0.0282 serine + 0.0388 threonine + 0.001 tryptophan + 0.0054 tyrosine + 0.0008 UDP + 0.0088 UDP-glucose + 0.0006 UDP-glucuronate + 0.052 UDP-N-acetylglucosamine + 0.0102 UTP + 0.0088 valine → metabolite pool biomass  (cytosol)

18. Cofactors and vitamins pool for biomass reaction
   0.0345 11-cis-retinol [cytosol] + 0.0172 18-hydroxy-all-trans-retinoate [cytosol] + 0.0172 18-hydroxy-all-trans-retinoate [endoplasmic reticulum] + 0.0172 24-oxo-1alpha,23,25-trihydroxyvitamin D3 [cytosol] + 0.0172 24-oxo-1alpha,23,25-trihydroxyvitamin D3 [mitochondria] + 0.0172 25-hydroxyvitamin D3-26,23-lactone [cytosol] + 0.0172 25-hydroxyvitamin D3-26,23-lactone [mitochondria] + 0.0345 3-carboxy-alpha-chromanol [cytosol] + 0.0172 4-hydroxyvitamin A1 [cytosol] + 0.0172 4-hydroxyvitamin A1 [endoplasmic reticulum] + 0.0172 4-OH-13-cis-retinal [cytosol] + 0.0172 4-OH-13-cis-retinal [endoplasmic reticulum] + 0.0172 4-OH-retinal [cytosol] + 0.0172 4-OH-retinal [endoplasmic reticulum] + 0.0345 4-oxo-13-cis-retinoate [endoplasmic reticulum] + 0.0172 4-oxo-9-cis-retinal [cytosol] + 0.0172 4-oxo-9-cis-retinal [endoplasmic reticulum] + 0.0172 4-oxo-9-cis-retinoyl-beta-glucuronide [cytosol] + 0.0172 4-oxo-9-cis-retinoyl-beta-glucuronide [endoplasmic reticulum] + 0.0172 4-oxo-all-trans-retinoate [cytosol] + 0.0172 4-oxo-all-trans-retinoate [endoplasmic reticulum] + 0.0345 4-oxoretinol [cytosol] + 0.0345 5,8-epoxy-13-cis-retinoate [cytosol] + 0.0345 9-cis-retinol [cytosol] + 0.0345 biotin [cytosol] + 0.0345 cobamide-coenzyme [mitochondria] + 0.0345 FADH2 [cytosol] + 0.0345 gamma-CEHC-glucuronide [cytosol] + 0.0345 heme [mitochondria] + 0.0345 L-carnitine [cytosol] + 0.0345 lipoic acid [cytosol] + 0.0345 N-retinylidene-N-retinylethanolamine [cytosol] + 0.0345 pyridoxal-phosphate [cytosol] + 0.0345 riboflavin [cytosol] + 0.0345 tetrahydrobiopterin [cytosol] + 0.0345 THF [cytosol] + 0.0345 thiamin-PP [cytosol] + 0.0345 ubiquinol [mitochondria] → cofactor pool biomass [cytosol]

Subsystem: Artificial reactions